Lactobacillus rhamnosus strain Lrh12 (Tjmoutinho/Lactobacillus): Pyrimidine metabolism
Organism: Lacticaseibacillus rhamnosus
45 reactions and 40 genes.
The model file names no subsystems; reactions are grouped by the subsystem or pathway that their identifiers have in BiGG, VMH, KEGG or MetaCyc, so a group may be only a fragment of its pathway.

1. ATP:CMP phosphotransferase (rxn00364_c), EC 2.7.4.14, 2.7.4.25
   ATP + CMP + H+ <-> ADP + CDP  (cytosol)
   Genes: 47715_._169_._peg_._1905

2. 2'-Deoxycytidine diphosphate:oxidized-thioredoxin 2'-oxidoreductase (rxn06076_c), EC 1.17.4.1
   CDP + trdrd -> H2O + dCDP + trdox  (cytosol)
   Genes: 47715_._169_._peg_._1399 and 47715_._169_._peg_._1400 and 47715_._169_._peg_._1547

3. ATP:dCDP phosphotransferase (rxn01673_c), EC 2.7.4.6
   ATP + dCDP <-> ADP + dCTP  (cytosol)
   Genes: 47715_._169_._peg_._521

4. dCTP aminohydrolase (dUMP-forming) (rxn05059_c), EC 3.5.4.30
   2 H2O + dCTP <-> PPi + NH3 + H+ + dUMP  (cytosol)
   Genes: 47715_._169_._peg_._2826

5. ATP:deoxyuridine 5'-phosphotransferase (rxn01518_c), EC 2.7.1.21
   ATP + Deoxyuridine <-> ADP + H+ + dUMP  (cytosol)
   Genes: 47715_._169_._peg_._2631

6. ATP:dUMP phosphotransferase (rxn01517_c), EC 2.7.4.4, 2.7.4.9
   ATP + H+ + dUMP <-> ADP + dUDP  (cytosol)
   Genes: 47715_._169_._peg_._2929

7. ATP:dUDP phosphotransferase (rxn01678_c), EC 2.7.4.6
   ATP + dUDP <-> ADP + dUTP  (cytosol)
   Genes: 47715_._169_._peg_._521

8. dUTP nucleotidohydrolase (rxn01519_c), EC 3.6.1.19, 3.6.1.23
   H2O + dUTP -> PPi + 2 H+ + dUMP  (cytosol)
   Genes: (47715_._169_._peg_._2960 or 47715_._169_._peg_._542) or 47715_._169_._peg_._2822

9. 5,10-Methylenetetrahydrofolate:dUMP C-methyltransferase (rxn01520_c), EC 2.1.1.45
   5-10-Methylenetetrahydrofolate + dUMP -> dTMP + Dihydrofolate  (cytosol)
   Genes: 47715_._169_._peg_._1605

10. ATP:thymidine 5'-phosphotransferase (rxn01143_c), EC 2.7.1.21
   ATP + Thymidine <-> ADP + H+ + dTMP  (cytosol)
   Genes: 47715_._169_._peg_._2631

11. ATP:dTMP phosphotransferase (rxn01513_c), EC 2.7.4.12, 2.7.4.13, 2.7.4.9
   ATP + H+ + dTMP <-> ADP + dTDP  (cytosol)
   Genes: 47715_._169_._peg_._3135

12. ATP:dTDP phosphotransferase (rxn01512_c), EC 2.7.4.6
   ATP + dTDP <-> ADP + TTP  (cytosol)
   Genes: 47715_._169_._peg_._521

13. ATP:dCMP phosphotransferase (rxn01219_c), EC 2.7.4.14, 2.7.4.25
   ATP + H+ + dCMP <-> ADP + dCDP  (cytosol)
   Genes: 47715_._169_._peg_._1905

14. NADPH:oxidized-thioredoxin oxidoreductase (rxn05289_c), EC 1.6.4.5, 1.8.1.9
   NADPH + H+ + trdox <-> NADP + trdrd  (cytosol)
   Genes: 47715_._169_._peg_._1984 or 47715_._169_._peg_._3

15. 2'-Deoxyuridine 5'-triphosphate:oxydized-thioredoxin 2'-oxidoreductase (rxn05235_c), EC 1.17.4.2
   CTP + trdrd -> H2O + dCTP + trdox  (cytosol)
   Genes: 47715_._169_._peg_._484

16. 2'-Deoxyuridine 5'-triphosphate:oxydized-thioredoxin 2'-oxidoreductase (rxn05236_c), EC 1.17.4.2
   UTP + trdrd -> H2O + dUTP + trdox  (cytosol)
   Genes: 47715_._169_._peg_._484

17. 2'-Deoxyuridine 5'-diphosphate:oxidized-thioredoxin 2'-oxidoreductase (rxn06075_c), EC 1.17.4.1
   UDP + trdrd -> H2O + dUDP + trdox  (cytosol)
   Genes: 47715_._169_._peg_._1399 and 47715_._169_._peg_._1400 and 47715_._169_._peg_._1547

18. ATP:CDP phosphotransferase (rxn00409_c), EC 2.7.4.6
   ATP + CDP <-> ADP + CTP  (cytosol)
   Genes: 47715_._169_._peg_._521

19. UTP:ammonia ligase(ADP-forming) (rxn00410_c), EC 6.3.4.2
   ATP + NH3 + UTP <-> ADP + Phosphate + CTP + 2 H+  (cytosol)
   Genes: 47715_._169_._peg_._460 or 47715_._169_._peg_._2292

20. dCMP aminohydrolase (rxn01217_c), EC 3.5.4.12
   H2O + H+ + dCMP -> NH3 + dUMP  (cytosol)
   Genes: 47715_._169_._peg_._425

21. (S)-Dihydroorotate amidohydrolase (rxn01465_c), EC 3.5.2.3
   H2O + S-Dihydroorotate <-> H+ + N-Carbamoyl-L-aspartate  (cytosol)
   Genes: 47715_._169_._peg_._1952

22. ITP:cytidine 5'-phosphotransferase (rxn00707_c), EC 2.7.1.48
   ITP + Cytidine <-> CMP + H+ + IDP  (cytosol)
   Genes: 47715_._169_._peg_._1905

23. ITP:uridine 5'-phosphotransferase (rxn00715_c), EC 2.7.1.48
   ITP + Uridine <-> H+ + IDP + UMP  (cytosol)
   Genes: 47715_._169_._peg_._2185

24. GTP:uridine 5'-phosphotransferase (rxn00713_c), EC 2.7.1.48
   GTP + Uridine <-> GDP + H+ + UMP  (cytosol)
   Genes: 47715_._169_._peg_._2185

25. ATP:UMP phosphotransferase (rxn00119_c), EC 2.7.4.14, 2.7.4.22, 2.7.4.4
   ATP + H+ + UMP <-> ADP + UDP  (cytosol)
   Genes: 47715_._169_._peg_._672 or 47715_._169_._peg_._2929

26. ATP:uridine 5'-phosphotransferase (rxn00709_c), EC 2.7.1.48
   ATP + Uridine <-> ADP + H+ + UMP  (cytosol)
   Genes: 47715_._169_._peg_._2185

27. GTP:cytidine 5'-phosphotransferase (rxn00369_c), EC 2.7.1.-, 2.7.1.48
   GTP + Cytidine <-> GDP + CMP + H+  (cytosol)
   Genes: 47715_._169_._peg_._2185

28. 2',3'-Cyclic CMP 3'-nucleotidohydrolase (rxn02762_c), EC 3.1.4.16
   H2O + 2',3'-Cyclic CMP -> H+ + 3'-CMP  (cytosol)
   Genes: 47715_._169_._peg_._603

29. 2',3'-Cyclic UMP 3'-nucleotidohydrolase (rxn02522_c), EC 3.1.4.16
   H2O + 2',3'-Cyclic UMP -> H+ + 3'-UMP  (cytosol)
   Genes: 47715_._169_._peg_._603

30. hydrogen-carbonate:L-glutamine amido-ligase (ADP-forming, carbamate-phosphorylating) (rxn00414_c), EC 6.3.5.5
   H2O + 2 ATP + L-Glutamine + H2CO3 -> 2 ADP + Phosphate + L-Glutamate + 2 H+ + Carbamoylphosphate  (cytosol)
   Genes: (47715_._169_._peg_._2104 or 47715_._169_._peg_._293) and 47715_._169_._peg_._294

31. Carbamoyl-phosphate:L-aspartate carbamoyltransferase (rxn01018_c), EC 2.1.3.2
   L-Aspartate + Carbamoylphosphate -> Phosphate + H+ + N-Carbamoyl-L-aspartate  (cytosol)
   Genes: 47715_._169_._peg_._2605

32. ATP:cytidine 5'-phosphotransferase (rxn00365_c), EC 2.7.1.-, 2.7.1.213, 2.7.1.48
   ATP + Cytidine <-> ADP + CMP + H+  (cytosol)
   Genes: 47715_._169_._peg_._2185

33. Deoxycytidine aminohydrolase (rxn01800_c), EC 3.5.4.14, 3.5.4.5
   H2O + H+ + Deoxycytidine -> NH3 + Deoxyuridine  (cytosol)
   Genes: 47715_._169_._peg_._2826 or 47715_._169_._peg_._1958

34. deoxyuridine:orthophosphate 2-deoxy-D-ribosyltransferase (rxn01799_c), EC 2.4.2.1, 2.4.2.23, 2.4.2.3
   Phosphate + Deoxyuridine <-> Uracil + deoxyribose-1-phosphate  (cytosol)
   Genes: 47715_._169_._peg_._2001 or 47715_._169_._peg_._1371

35. uracil hydro-lyase (adding D-ribose 5-phosphate;pseudouridine-5'-phosphate-forming) (rxn00776_c), EC 3.2.-.-, 4.2.1.70
   Uracil + ribose-5-phosphate -> H2O + Pseudouridine 5'-phosphate  (cytosol)
   Genes: 47715_._169_._peg_._1899 and 47715_._169_._peg_._2071 and 47715_._169_._peg_._305

36. UMP:diphosphate phospho-alpha-D-ribosyltransferase (rxn00711_c), EC 2.4.2.9
   Uracil + PRPP -> PPi + H+ + UMP  (cytosol)
   Genes: 47715_._169_._peg_._2607 and 47715_._169_._peg_._2765

37. Uridine:phosphate alpha-D-ribosyltransferase (rxn01366_c), EC 2.4.2.2, 2.4.2.3
   Phosphate + Uridine <-> Uracil + Ribose 1-phosphate  (cytosol)
   Genes: 47715_._169_._peg_._1371 or 47715_._169_._peg_._345

38. Cytidine:orthophosphate alpha-D-ribosyltransferase (rxn01648_c), EC 2.4.2.2
   Phosphate + Cytidine <-> Cytosine + Ribose 1-phosphate  (cytosol)
   Genes: 47715_._169_._peg_._1371

39. (S)-dihydroorotate:fumarate oxidoreductase (rxn01360_c), EC 1.3.3.1, 1.3.98.1
   O2 + S-Dihydroorotate -> H2O2 + Orotate  (cytosol)
   Genes: 47715_._169_._peg_._794

40. Orotidine-5'-phosphate:diphosphate phospho-alpha-D-ribosyl-transferase (rxn01362_c), EC 2.4.2.10
   PRPP + Orotate -> PPi + H+ + Orotidylic acid  (cytosol)
   Genes: 47715_._169_._peg_._359 or 47715_._169_._peg_._836

41. orotidine-5'-phosphate carboxy-lyase (UMP-forming) (rxn00710_c), EC 4.1.1.23
   H+ + Orotidylic acid -> CO2 + UMP  (cytosol)
   Genes: 47715_._169_._peg_._358

42. Cytidine aminohydrolase (rxn01368_c), EC 3.5.4.5
   H2O + H+ + Cytidine -> NH3 + Uridine  (cytosol)
   Genes: 47715_._169_._peg_._2826 or 47715_._169_._peg_._1958

43. ATP:UDP phosphotransferase (rxn00117_c), EC 2.7.4.6
   ATP + UDP <-> ADP + UTP  (cytosol)
   Genes: 47715_._169_._peg_._521

44. UTP:L-glutamine amido-ligase (ADP-forming) (rxn00412_c), EC 6.3.4.2
   H2O + ATP + L-Glutamine + UTP -> ADP + Phosphate + L-Glutamate + CTP + 2 H+  (cytosol)
   Genes: 47715_._169_._peg_._460 or 47715_._169_._peg_._2292

45. UTP:cytidine 5'-phosphotransferase (rxn00368_c), EC 2.7.1.48
   UTP + Cytidine <-> UDP + CMP + H+  (cytosol)
   Genes: 47715_._169_._peg_._2185